One subsystem of KBase model GCF_000008685.2, a genome-scale metabolic model of Borreliella burgdorferi B31: 10 reactions.
The model file names no subsystems; reactions are grouped by the subsystem or pathway that their identifiers have in BiGG, VMH, KEGG or MetaCyc, so a group may be only a fragment of its pathway.

reaction | equation | compartment | EC | gene rule | PMID
LPS heptose kinase I (LPS core synthesis) | ATP + heptosyl-heptosyl-kdo2-lipidA -> ADP + 4 H+ + phospho-heptosyl-heptosyl-kdo2-lipidA | cytosol | - | - | -
heptosyltransferase III (LPS core synthesis) | ADP-L-glycero-D-manno-heptose + phospho-heptosyl-heptosyl-kdo2-lipidA -> ADP + heptosyl-phospho-heptosyl-heptosyl-kdo2-lipidA | cytosol | - | - | -
LPS heptose kinase II (LPS core synthesis) | ATP + heptosyl-phospho-heptosyl-heptosyl-kdo2-lipidA -> ADP + H+ + phospho-heptosyl-phospho-heptosyl-heptosyl-kdo2-lipidA | cytosol | - | - | -
3-deoxy-D-manno-octulosonic acid transferase III (LPS core biosynthesis) | CMP-KDO + phospho-heptosyl-phospho-heptosyl-heptosyl-kdo2-lipidA -> CMP + H+ + kdo-phospho-heptosyl-phospho-heptosyl-heptosyl-kdo2-lipidA | cytosol | - | - | -
rhamnosyltransferase I (LPS core biosynthesis) | 4 H+ + dTDP-rhamnose + kdo-phospho-heptosyl-phospho-heptosyl-heptosyl-kdo2-lipidA -> dTDP + inner core oligosaccharide lipid A | cytosol | - | - | -
glucosyltransferase I (LPS core synthesis) | UDP-glucose + inner core oligosaccharide lipid A -> UDP + 4 H+ + glucosyl-inner core oligosaccharide lipid A | cytosol | - | - | -
galactosyltransferase I (LPS core synthesis) | UDP-glucose + glucosyl-inner core oligosaccharide lipid A -> UDP + galactosyl-glucosyl-inner core oligosaccharide lipid A | cytosol | - | - | -
glucosyltransferase II (LPS core synthesis) | UDP-glucose + galactosyl-glucosyl-inner core oligosaccharide lipid A -> UDP + glucosyl-galactosyl-glucosyl-inner core oligosaccharide lipid A | cytosol | - | - | -
glucosyltransferase III (LPS core synthesis) | UDP-glucose + glucosyl-galactosyl-glucosyl-inner core oligosaccharide lipid A -> UDP + glucosyl-glucosyl-galactosyl-glucosyl-inner core oligosaccharide lipid A | cytosol | - | - | -
heptosyltransferase IV (LPS core synthesis) | ADP-L-glycero-D-manno-heptose + glucosyl-glucosyl-galactosyl-glucosyl-inner core oligosaccharide lipid A -> ADP + core oligosaccharide lipid A | cytosol | - | - | -

Subsystem: Lipopolysaccharide Biosynthesis / Recycling